Amino sugar and nucleotide sugar metabolism - Elizabethkingia anophelis JM-87
KEGG pathway een00520
Organism: Elizabethkingia anophelis JM-87 (Prokaryotes > Bacteria > Bacteroidota > Elizabethkingia)
Projected from a reference pathway through KEGG orthologs, so not all of it need apply to this organism.
Class: Metabolism > Glycan biosynthesis and metabolism

GDP-Man biosynthesis, Fru-6P => GDP-Man (module M01000, complete in this genome)
(1) D-Fructose 6-phosphate <=> D-Mannose 6-phosphate. D-Mannose 6-phosphate <=> D-Fructose 6-phosphate (R00772, EC 5.3.1.8). Catalysed by mannose-6-phosphate isomerase: BBD30_04615.
(2) D-Mannose 6-phosphate <=> D-Mannose 1-phosphate (R01818, EC 5.4.2.8). Catalysed by phosphomannomutase: BBD30_06595.
(3) D-Mannose 1-phosphate <=> GDP-mannose. GTP + D-Mannose 1-phosphate <=> Diphosphate + GDP-mannose (R00885, EC 2.7.7.13). Catalysed by mannose-1-phosphate guanylyltransferase: BBD30_06030.

UDP-Gal biosynthesis, Gal => UDP-Gal (module M00554, complete in this genome)
(1) alpha-D-Galactose => alpha-D-Galactose 1-phosphate. ATP + alpha-D-Galactose <=> ADP + alpha-D-Galactose 1-phosphate (R01092, EC 2.7.1.6). Catalysed by galactokinase: BBD30_00545.
(2) alpha-D-Galactose 1-phosphate <=> UDP-alpha-D-galactose. UDP-glucose + alpha-D-Galactose 1-phosphate <=> D-Glucose 1-phosphate + UDP-alpha-D-galactose (R00955, EC 2.7.7.12). Catalysed by UDPglucose--hexose-1-phosphate uridylyltransferase: BBD30_00550.

UDP-GlcA/GalA biosynthesis, UDP-Glc => UDP-GlcA => UDP-GalA (module M00999, complete in this genome)
(1) UDP-glucose => UDP-glucuronate. UDP-glucose + H2O + 2 NAD+ <=> UDP-glucuronate + 2 NADH + 2 H+ (R00286, EC 1.1.1.22). Catalysed by UDPglucose 6-dehydrogenase: BBD30_07980.
(2) UDP-glucuronate <=> UDP-D-galacturonate (R01385, EC 5.1.3.6). Catalysed by UDP-glucuronate 4-epimerase: BBD30_06370.

UDP-MurNAc biosynthesis, Fru-6P => UDP-MurNAc (module M00995, partly present)
(1) D-Fructose 6-phosphate => D-Glucosamine 6-phosphate. L-Glutamine + D-Fructose 6-phosphate <=> L-Glutamate + D-Glucosamine 6-phosphate (R00768, EC 2.6.1.16). Catalysed by glutamine---fructose-6-phosphate transaminase (isomerizing): BBD30_10340.
(2) D-Glucosamine 6-phosphate <=> alpha-D-Glucosamine 1-phosphate. Reaction R02060. No gene is listed for this step.
(3) alpha-D-Glucosamine 1-phosphate => N-Acetyl-alpha-D-glucosamine 1-phosphate. Reaction R05332. No gene is listed for this step.
(4) N-Acetyl-alpha-D-glucosamine 1-phosphate => UDP-N-acetyl-alpha-D-glucosamine. Reaction R00416. No gene is listed for this step.
(5) UDP-N-acetyl-alpha-D-glucosamine => UDP-N-acetyl-3-(1-carboxyvinyl)-D-glucosamine. Phosphoenolpyruvate + UDP-N-acetyl-alpha-D-glucosamine <=> UDP-N-acetyl-3-(1-carboxyvinyl)-D-glucosamine + Orthophosphate (R00660, EC 2.5.1.7). Catalysed by UDP-N-acetylglucosamine 1-carboxyvinyltransferase: BBD30_03765.
(6) UDP-N-acetyl-3-(1-carboxyvinyl)-D-glucosamine => UDP-N-acetylmuramate. UDP-N-acetylmuramate + NAD+ <=> UDP-N-acetyl-3-(1-carboxyvinyl)-D-glucosamine + NADH + H+ (R03191, EC 1.3.1.98). Catalysed by UDP-N-acetylmuramate dehydrogenase: BBD30_03795. Alternatively: UDP-N-acetylmuramate + NADP+ <=> UDP-N-acetyl-3-(1-carboxyvinyl)-D-glucosamine + NADPH + H+ (R03192, EC 1.3.1.98). Catalysed by UDP-N-acetylmuramate dehydrogenase: BBD30_03795.

UDP-MurNAc biosynthesis, anhMurNAc => UDP-MurNAc (module M00996, partly present)
(1) 1,6-Anhydro-N-acetyl-beta-muramate => N-Acetylmuramic acid 6-phosphate. ATP + 1,6-Anhydro-N-acetyl-beta-muramate + H2O <=> ADP + N-Acetylmuramic acid 6-phosphate (R12755, EC 2.7.1.170). Catalysed by anhydro-N-acetylmuramic acid kinase: BBD30_17190.
(2) N-Acetylmuramic acid 6-phosphate => N-Acetylmuramate. Reaction R11785. No gene is listed for this step.
(3) N-Acetylmuramate => N-Acetylmuramic acid alpha-1-phosphate. N-Acetylmuramate + ATP <=> N-Acetylmuramic acid alpha-1-phosphate + ADP (R11024, EC 2.7.1.221). Catalysed by N-acetylmuramate 1-kinase: BBD30_07880.
(4) N-Acetylmuramic acid alpha-1-phosphate => UDP-N-acetylmuramate. N-Acetylmuramic acid alpha-1-phosphate + UTP <=> UDP-N-acetylmuramate + Diphosphate (R11025, EC 2.7.7.99). Catalysed by N-acetyl-alpha-D-muramate 1-phosphate uridylyltransferase: BBD30_07865.

UDP-Glc biosynthesis, Glc => UDP-Glc (module M00549, partly present)
(1) alpha-D-Glucose => alpha-D-Glucose 6-phosphate. ATP + alpha-D-Glucose <=> ADP + alpha-D-Glucose 6-phosphate (R01786, EC 2.7.1.2). Catalysed by glucokinase: BBD30_12510; glucokinase: BBD30_08130.
(2) alpha-D-Glucose 6-phosphate <=> D-Glucose 1-phosphate. D-Glucose 1-phosphate <=> alpha-D-Glucose 6-phosphate (R00959, EC 5.4.2.2). Catalysed by phosphoglucomutase: BBD30_13685.
(3) D-Glucose 1-phosphate <=> UDP-glucose. Reaction R00289. No gene is listed for this step.

Further reactions
* UDP-glucose <=> UDP-alpha-D-galactose (R00291, EC 5.1.3.2). Catalysed by UDP-glucose 4-epimerase: BBD30_16860.
* D-Glucosamine 6-phosphate => D-Fructose 6-phosphate. D-Glucosamine 6-phosphate + H2O <=> D-Fructose 6-phosphate + Ammonia (R00765, EC 3.5.99.6). Catalysed by glucosamine-6-phosphate deaminase: BBD30_06515.
* UDP-N-acetyl-alpha-D-glucosamine <=> UDP-N-acetyl-D-mannosamine (R00420, EC 5.1.3.14). Catalysed by UDP-N-acetylglucosamine 2-epimerase (non-hydrolysing): BBD30_10135.
* Chitin => N-Acetyl-D-glucosamine. Chitin + H2O <=> N-Acetyl-D-glucosamine + Chitin (R01206, EC 3.2.1.14). Catalysed by chitinase: BBD30_18635; basic endochitinase B: BBD30_03490.
* N-Acetyl-D-glucosamine => N-Acetyl-alpha-D-glucosamine 1-phosphate. N-Acetyl-D-glucosamine + ATP <=> N-Acetyl-alpha-D-glucosamine 1-phosphate + ADP (R08968, EC 2.7.1.162, 2.7.1.-). Catalysed by N-acetylmuramate 1-kinase: BBD30_07880.
* Chitin => Chitobiose. Chitin + H2O <=> Chitobiose + Chitin (R02334, EC 3.2.1.14). Catalysed by chitinase: BBD30_18635; basic endochitinase B: BBD30_03490.
* Chitobiose => N-Acetyl-D-glucosamine. Chitobiose + H2O <=> 2 N-Acetyl-D-glucosamine (R00022, EC 3.2.1.52). Catalysed by beta-N-acetylhexosaminidase: BBD30_09175; hexosaminidase: BBD30_00495, BBD30_05400, BBD30_14465, BBD30_17725.
* alpha-D-Glucose 6-phosphate <=> beta-D-Fructose 6-phosphate (R02740, EC 5.3.1.9). Catalysed by glucose-6-phosphate isomerase: BBD30_07515.
* alpha-D-Glucose 6-phosphate <=> D-Fructose 6-phosphate (R13199, EC 5.3.1.9). Catalysed by glucose-6-phosphate isomerase: BBD30_07515.
* D-Glucose 1-phosphate <=> ADP-glucose. ATP + D-Glucose 1-phosphate <=> Diphosphate + ADP-glucose (R00948, EC 2.7.7.27). Catalysed by glucose-1-phosphate adenylyltransferase: BBD30_17090.
* D-Glucose 1-phosphate => dTDP-glucose. dTTP + D-Glucose 1-phosphate <=> Diphosphate + dTDP-glucose (R02328, EC 2.7.7.24). Catalysed by glucose-1-phosphate thymidylyltransferase: BBD30_10245.
* D-Fructose => D-Fructose 6-phosphate. ATP + D-Fructose <=> ADP + D-Fructose 6-phosphate (R00760, EC 2.7.1.4). Catalysed by fructokinase: BBD30_05735.

Modules complete in this genome
* UDP-Gal biosynthesis, Gal => UDP-Gal (M00554)
* UDP-GlcA/GalA biosynthesis, UDP-Glc => UDP-GlcA => UDP-GalA (M00999)
* GDP-Man biosynthesis, Fru-6P => GDP-Man (M01000)
